Reactions with no subsystem in Escherichia coli BL21DE3
Subsystem of AGORA2 Escherichia coli BL21DE3, a genome-scale metabolic model of Escherichia coli BL21DE3, version 2.01. It holds 38 reactions and 17 genes.

- ADP [cytosol] + 4 proton [periplasm] + hydrogenphosphate [cytosol] => ATP [cytosol] + Water [cytosol] + 3 proton [cytosol]. ATP synthase (four protons for one ATP), periplasmatic, no gene assigned.
- 2 proton [cytosol] + 0.5 O2 [cytosol] + Ubiquinol-8 [cytosol] => Water [cytosol] + 2 proton [periplasm] + Ubiquinone-8 [cytosol]. cytochrome oxidase bd (ubiquinol-8: 2 protons), periplasmatic, no gene assigned.
- Formate [cytosol] + 3 proton [cytosol] + Ubiquinone-8 [cytosol] => Carbon dioxide [cytosol] + 2 proton [periplasm] + Ubiquinol-8 [cytosol]. formate dehydrogenase (quinone-8: 2 protons), periplasmatic, no gene assigned.
- Reduced FMN + Isethionic acid + O2 => FMN + glycolaldehyde + Water + proton + Sulfite in the cytosol. FMNH2-dependent monooxygenase (EC 1.14.14.5), encoded by B21_RS04985 or WP_000056006.1. MetaNetX MNXR82815.
- Reduced FMN + methanesulfonate + O2 => formaldehyde + FMN + Water + proton + Sulfite in the cytosol. FMNH2-dependent monooxygenase (methanesulfonate) (EC 1.14.14.34, 1.14.14.5, 1.14.14.), encoded by B21_RS04985 or WP_000056006.1. MetaNetX MNXR82816.
- ethanesulfonate + Reduced FMN + O2 => Acetaldehyde + FMN + Water + proton + Sulfite in the cytosol. FMNH2-dependent monooxygenase (ethanesulfonate), encoded by B21_RS04985 or WP_000056006.1. MetaNetX MNXR82817.
- butanesulfonate + Reduced FMN + O2 => Butanal + FMN + Water + proton + Sulfite in the cytosol. FMNH2-dependent monooxygenase (butanesulfonate) (EC 1.14.14.5), encoded by B21_RS04985 or WP_000056006.1. MetaNetX MNXR82818.
- Reduced FMN + hexanesulfonate + O2 => FMN + Water + proton + hexanal + Sulfite in the cytosol. FMN-dependent monooxygenase (hexanesulfonate), encoded by B21_RS04985 or WP_000056006.1. MetaNetX MNXR94327.
- Reduced FMN + O2 + sulfoacetate => FMN + glyoxylate + Water + proton + Sulfite in the cytosol. FMNH2-dependent monooxygenase (sulfoacetate), encoded by B21_RS04985 or WP_000056006.1. MetaNetX MNXR82820.
- 2 Fe2+ + proton + Nicotinamide adenine dinucleotide <=> 2 Fe3+ + Nicotinamide adenine dinucleotide - reduced in the cytosol. Fe2 NAD oxidoreductase, encoded by B21_RS04200. MetaNetX MNXR7459.
- 0.0030965 10-Formyltetrahydrofolate + 0.0030965 2-Demethylmenaquinone 8 + 0.0030965 5-Methyltetrahydrofolate + 0.0030965 acyl carrier protein + 0.025011 Peptidoglycan polymer (n subunits) + 0.0030965 Adenosylcobalamin + 0.42793 L-alanine + 0.0030965 S-Adenosyl-L-methionine + 0.2467 L-arginine + 0.20083 L-asparagine + 0.20083 L-aspartate + 40.1102 ATP + 0.0030965 calcium(2+) + 0.0030965 Chloride + 0.010648 cardiolipin (tetraoctadecanoyl, n-C18:0) + 0.010648 cardiolipin (14-methyl-hexadecanoyl, anteiso-C17) + 0.010648 cardiolipin (15-methyl-hexadecanoyl, iso-C17) + 0.0030965 Coenzyme A + 0.0030965 Co2+ + 0.025011 core oligosaccharide lipid A + 0.084104 CTP + 0.0030965 Cu2+ + 0.076147 L-cysteine + 0.015764 dATP + 0.016277 dCTP + 0.016277 dGTP + DNA replication + 0.02504 dTDP-L-rhamnose + 0.015764 dTTP + 0.0030965 Flavin adenine dinucleotide oxidized + 0.0030965 Fe2+ + 0.0030965 Fe3+ + 0.21909 L-glutamine + 0.21909 L-glutamate + 0.50987 Glycine + 0.0030965 Reduced glutathione + 0.13541 GTP + 35.5403 Water + 0.079264 L-histidine + 0.2418 L-isoleucine + 0.0030965 potassium + 0.02504 KDO(2)-lipid IV(A) with laurate + 0.37539 L-leucine + 0.28544 L-lysine + 0.1278 L-methionine + 0.0030965 magnesium + 0.0030965 Mn2+ + 0.0030965 Menaquinone 8 + 0.0030965 Nicotinamide adenine dinucleotide + 0.0030965 Nicotinamide adenine dinucleotide phosphate + 0.010648 phosphatidylethanolamine (dioctadecanoyl, n-C18:0) + 0.010648 Phosphatidylethanolamine (14-methyl-hexadecanoyl, anteiso-C17) + 0.010648 Phosphatidylethanolamine (15-methyl-hexadecanoyl, iso-C17) + 0.010648 Phosphatidylglycerol (dioctadecanoyl, n-C18:0) + 0.010648 Phosphatidylglycerol (14-methyl-hexadecanoyl, anteiso-C17) + 0.010648 Phosphatidylglycerol (15-methyl-hexadecanoyl, iso-C17) + 0.15452 L-phenylalanine + 0.0030965 Protoheme + 0.18435 L-proline + Protein biosynthesis + 0.0030965 Putrescine + 0.0030965 Pyridoxal 5-phosphate + 0.0030965 Ubiquinone-8 + 0.0030965 Riboflavin + RNA transcription + 0.17946 L-serine + 0.0030965 Siroheme + 0.0030965 sulfate + 0.0030965 Spermidine + 0.0030965 5,6,7,8-Tetrahydrofolate + 0.0030965 Thiamine diphosphate + 0.21107 L-threonine + 0.047202 L-tryptophan + 0.12068 L-tyrosine + 0.025011 Undecaprenyl diphosphate + 0.090832 UTP + 0.35223 L-valine + 0.0030965 Zinc => 0.025011 Peptidoglycan polymer (n-1 subunits) + 40 ADP + 0.0030965 apoprotein + Produced biomass + 0.0030965 Cobinamide + 0.0030965 5,6-Dimethylbenzimidazole + 40 proton + 39.9969 hydrogenphosphate + 0.4846 Diphosphate in the cytosol. bio1, no gene assigned.
- proton + Nicotinamide adenine dinucleotide - reduced + Riboflavin => Nicotinamide adenine dinucleotide + Reduced riboflavin in the cytosol. flavin reductase (NAD) (EC 1.5.1.36, 1.5.1.41), encoded by B21_RS02490. MetaNetX MNXR82867.
- Reduced ferredoxin + Nicotinamide adenine dinucleotide phosphate => Oxidized ferredoxin + proton + Nicotinamide adenine dinucleotide phosphate - reduced in the cytosol. frdo (EC 1.18.1.2), encoded by B21_RS19970 or WP_000796310.1 or WP_001287032.1.
- Reduced ferredoxin => Oxidized ferredoxin + Hydrogen in the cytosol. hydrogen:ferredoxin oxidoreductase (EC 1.12.7.2), no gene assigned.
- Hydrogen [cytosol] + 2 proton [cytosol] + Ubiquinone-8 [cytosol] => 2 proton [periplasm] + Ubiquinol-8 [cytosol]. hydrogenase (ubiquinone-8: 2 protons), periplasmatic, no gene assigned.
- Hydrogen [cytosol] + 2 proton [cytosol] + Menaquinone 8 [cytosol] => 2 proton [periplasm] + Menaquinol 8 [cytosol]. Hydrogenase (menaquinone8: 2 protons), periplasmatic, no gene assigned.
- 4 proton [cytosol] + Menaquinol 8 [cytosol] + 0.5 O2 [cytosol] => Water [cytosol] + 4 proton [periplasm] + Menaquinone 8 [cytosol]. Cytochrome oxidase, proton pump (Menaquinol), periplasmatic, no gene assigned.
- proton + Menaquinone 8 + Nicotinamide adenine dinucleotide - reduced => Menaquinol 8 + Nicotinamide adenine dinucleotide in the cytosol. NADH dehydrogenase (menaquinone-8 & 0 protons) (EC 1.6.5.3), encoded by B21_RS05885 or WP_001295439.1. MetaNetX MNXR83428.
- 2 proton [cytosol] + Menaquinol 8 [cytosol] + 0.5 O2 [cytosol] => Water [cytosol] + 2 proton [periplasm] + Menaquinone 8 [cytosol]. cytochrome oxidase bd (menaquinol-8: 2 protons), periplasmatic, no gene assigned.
- Dimethyl sulfoxide + Menaquinol 8 => Dimethyl sulfide + Water + Menaquinone 8 in the cytosol. Dimethyl sulfoxide reductase (Menaquinol 8) (EC 1.8.5.3), encoded by B21_RS04775 and B21_RS04780 and B21_RS04785. MetaNetX MNXR26703.
- Dimethyl sulfoxide [periplasm] + Menaquinol 8 [cytosol] => Dimethyl sulfide [periplasm] + Water [periplasm] + Menaquinone 8 [cytosol]. Dimethyl sulfoxide reductase (Menaquinol), periplasmatic, no gene assigned.
- 2 proton [periplasm] + 3 Menaquinol 8 [cytosol] + Nitrite [periplasm] => 2 Water [periplasm] + 3 Menaquinone 8 [cytosol] + Ammonium [periplasm]. Ammonia-forming cytochrome c nitrite reductase, periplasmic (Menaquinol), periplasmatic, no gene assigned.
- 2 proton [cytosol] + Menaquinol 8 [cytosol] + Nitrate [cytosol] => Water [cytosol] + 2 proton [periplasm] + Menaquinone 8 [cytosol] + Nitrite [cytosol]. Nitrate reductase (Menaquinol-8), periplasmatic, no gene assigned.
- 6 Ferricytochrome c + 2 Water + Ammonium <=> 6 Ferrocytochrome C + 8 proton + Nitrite in the cytosol. Cytochrome c nitrite reductase (EC 1.7.2.2), encoded by B21_RS20745. MetaNetX MNXR93873.
- Menaquinol 8 [cytosol] + Nitrate [periplasm] => Water [periplasm] + Menaquinone 8 [cytosol] + Nitrite [periplasm]. Respiratory nitrate reductase, periplasmic (Menaquinol), periplasmatic, no gene assigned.
- 2 proton [periplasm] + Nitrite [periplasm] + 3 Ubiquinol-8 [cytosol] => 2 Water [periplasm] + Ammonium [periplasm] + 3 Ubiquinone-8 [cytosol]. Ammonia-forming cytochrome c nitrite reductase, periplasmic (Ubiquinol), periplasmatic, no gene assigned.
- proton + Menaquinol 8 + Trimethylamine N-oxide => Water + Menaquinone 8 + trimethylamine in the cytosol. Trimethylamine N-oxide reductase (menaquinol 8) (EC 1.6.6.9), encoded by B21_RS04780 and B21_RS04775 and B21_RS04785. MetaNetX MNXR26708.
- proton [periplasm] + Menaquinol 8 [cytosol] + Trimethylamine N-oxide [periplasm] => Water [periplasm] + Menaquinone 8 [cytosol] + trimethylamine [periplasm]. Trimethylamine N-oxide reductase menaquinol 8 (extracellular) irreversible, periplasmatic, no gene assigned.
- 2-Demethylmenaquinol 8 [cytosol] + proton [periplasm] + Trimethylamine N-oxide [periplasm] <=> 2-Demethylmenaquinone 8 [cytosol] + Water [periplasm] + trimethylamine [periplasm]. Trimethylamine N-oxide reductase demethylmenaquinol 8 (extracellular), periplasmatic, no gene assigned.
- 2-Demethylmenaquinone 8 + Hydrogen => 2-Demethylmenaquinol 8 in the cytosol. Hydrogenase (Demethylmenaquinone-8: 2 protons) (EC 1.12.99.6), encoded by (B21_RS14925 or B21_RS05185) and (B21_RS05180 or B21_RS14940). MetaNetX MNXR69268.
- 2-Demethylmenaquinol 8 + Dimethyl sulfoxide => 2-Demethylmenaquinone 8 + Dimethyl sulfide + Water in the cytosol. Dimethyl sulfoxide reductase (Demethylmenaquinol 8) (EC 1.8.5.3), encoded by B21_RS04780 and B21_RS04775 and B21_RS04785. MetaNetX MNXR26772.
- 2-Demethylmenaquinone 8 + proton + Nicotinamide adenine dinucleotide - reduced => 2-Demethylmenaquinol 8 + Nicotinamide adenine dinucleotide in the cytosol. NADH dehydrogenase (demethylmenaquinone-8 & 0 protons) (EC 1.6.5.3), encoded by B21_RS05885 or WP_001295439.1. MetaNetX MNXR26765.
- 2-Demethylmenaquinol 8 [cytosol] + Dimethyl sulfoxide [periplasm] => 2-Demethylmenaquinone 8 [cytosol] + Dimethyl sulfide [periplasm] + Water [periplasm]. Dimethyl sulfoxide reductase (2-demethylmenaquinone), periplasmatic, no gene assigned.
- 2-Demethylmenaquinol 8 + proton + Trimethylamine N-oxide => 2-Demethylmenaquinone 8 + Water + trimethylamine in the cytosol. Trimethylamine N-oxide reductase (demethylmenaquinol 8) (EC 1.6.6.9), encoded by B21_RS04780 and B21_RS04775 and B21_RS04785. MetaNetX MNXR26771.
- proton + Nicotinamide adenine dinucleotide - reduced + Ubiquinone-8 => Nicotinamide adenine dinucleotide + Ubiquinol-8 in the cytosol. NADH dehydrogenase (ubiquinone-8 ) (EC 1.6.5.3), encoded by WP_001295439.1 or B21_RS05885. MetaNetX MNXR83430.
- 4.5 proton [cytosol] + Nicotinamide adenine dinucleotide - reduced [cytosol] + Ubiquinone-8 [cytosol] => 3.5 proton [periplasm] + Nicotinamide adenine dinucleotide [cytosol] + Ubiquinol-8 [cytosol]. NADH dehydrogenase (ubiquinone-8 & 3.5 protons), periplasmatic, no gene assigned.
- 2 proton [cytosol] + Nitrate [cytosol] + Ubiquinol-8 [cytosol] => Water [cytosol] + 2 proton [periplasm] + Nitrite [cytosol] + Ubiquinone-8 [cytosol]. Nitrate reductase (Ubiquinol-8), periplasmatic, no gene assigned.
- Nitrate [periplasm] + Ubiquinol-8 [cytosol] => Water [periplasm] + Nitrite [periplasm] + Ubiquinone-8 [cytosol]. Respiratory nitrate reductase, periplasmic (Ubiquinol), periplasmatic, no gene assigned.